# Ascorbate and aldarate metabolism - Streptomyces sp. ICC4
KEGG pathway stic00053
Organism: Streptomyces sp. ICC4 (Prokaryotes > Bacteria > Actinomycetota > Streptomyces)
Genes are placed on KEGG's reference pathway by orthology. The organism may not use every step.
Only part of this genome's gene assignments is listed here.
Class: Metabolism > Carbohydrate metabolism

## Reactions
* UDP-glucose => UDP-glucuronate. UDP-glucose + H2O + 2 NAD+ <=> UDP-glucuronate + 2 NADH + 2 H+ (R00286, EC 1.1.1.22). Catalysed by UDPglucose 6-dehydrogenase: DRB89_22350, DRB89_25855.
* L-Gulonate <=> L-Gulono-1,4-lactone. L-Gulono-1,4-lactone + H2O <=> L-Gulonate (R02933, EC 3.1.1.17). Catalysed by gluconolactonase: DRB89_39180.
* L-Ribulose 5-phosphate <=> D-Xylulose 5-phosphate (R05850, EC 5.1.3.4). Catalysed by L-ribulose-5-phosphate 4-epimerase: araD (DRB89_04505).
* D-Glucuronolactone <=> D-Glucarate. D-Glucuronolactone + NAD+ + 2 H2O <=> D-Glucarate + NADH + H+ (R02957, EC 1.2.1.3). Catalysed by aldehyde dehydrogenase (NAD+): DRB89_20115, DRB89_21565, DRB89_25940, DRB89_35360, DRB89_39040.
* 2,5-Dioxopentanoate <=> 2-Oxoglutarate. 2,5-Dioxopentanoate + NADP+ + H2O <=> 2-Oxoglutarate + NADPH + H+ (R00264, EC 1.2.1.3). Catalysed by aldehyde dehydrogenase (NAD+): DRB89_20115, DRB89_21565, DRB89_25940, DRB89_35360, DRB89_39040.
